Cardiolipin Biosynthesis CL(15:0/a-15:0/16:0/21:0) (SMP0222324)

Organism: Homo sapiens
Category: Metabolite Pathway / Metabolic

Description:
Cardiolipin (CL) is an important component of the inner mitochondrial membrane where it constitutes about 20% of the total lipid composition. It is essential for the optimal function of numerous enzymes that are involved in mitochondrial energy metabolism (Wikipedia). Cardiolipin biosynthesis occurs mainly in the mitochondria, but there also exists an alternative synthesis route for CDP-diacylglycerol that takes place in the endoplasmic reticulum. This second route may supplement this pathway. All membrane-localized enzymes are coloured dark green in the image. First, dihydroxyacetone phosphate (or glycerone phosphate) from glycolysis is used by the cytosolic enzyme glycerol-3-phosphate dehydrogenase [NAD(+)] to synthesize sn-glycerol 3-phosphate. Second, the mitochondrial outer membrane enzyme glycerol-3-phosphate acyltransferase esterifies an acyl-group to the sn-1 position of sn-glycerol 3-phosphate to form 1-acyl-sn-glycerol 3-phosphate (lysophosphatidic acid or LPA). Third, the enzyme 1-acyl-sn-glycerol-3-phosphate acyltransferase converts LPA into phosphatidic acid (PA or 1,2-diacyl-sn-glycerol 3-phosphate) by esterifying an acyl-group to the sn-2 position of the glycerol backbone. PA is then transferred to the inner mitochondrial membrane to continue cardiolipin synthesis. Fourth, magnesium-dependent phosphatidate cytidylyltransferase catalyzes the conversion of PA into CDP-diacylglycerol. Fifth, CDP-diacylglycerol--glycerol-3-phosphate 3-phosphatidyltransferase synthesizes phosphatidylglycerophosphate (PGP). Sixth, phosphatidylglycerophosphatase and protein-tyrosine phosphatase dephosphorylates PGP to form phosphatidylglycerol (PG). Last, cardiolipin synthase catalyzes the synthesis of cardiolipin by transferring a phosphatidyl group from a second CDP-diacylglycerol to PG. It requires a divalent metal cation cofactor.

Reactions among these elements:
1. Dihydroxyacetone phosphate + NADH => Glycerol 3-phosphate + NAD; catalyst: Glycerol-3-phosphate dehydrogenase [NAD(+)], cytoplasmic (GPD1)
2. CDP-DG(15:0/15:0) + Glycerol 3-phosphate => PGP(15:0/15:0) + Cytidine monophosphate; catalyst: CDP-diacylglycerol--glycerol-3-phosphate 3-phosphatidyltransferase, mitochondrial

Proteins:
Glycerol-3-phosphate dehydrogenase [NAD(+)], cytoplasmic (GPD1, P21695); 1-Acyl-sn-glycerol-3-phosphate acyltransferase epsilon (AGPAT5, Q9NUQ2); Phosphatidate cytidylyltransferase 2 (CDS2, O95674); CDP-diacylglycerol--glycerol-3-phosphate 3-phosphatidyltransferase, mitochondrial (PGS1, Q32NB8); Phosphatidylglycerophosphatase and protein-tyrosine phosphatase 1 (PTPMT1, Q8WUK0); Cardiolipin synthase (CRLS1, Q9UJA2); Glycerol-3-phosphate acyltransferase

Genes in the diagram:
GPAM

Metabolites:
CDP-DG(15:0/15:0); Coenzyme A; Cytidine monophosphate; Cytidine triphosphate; Dihydroxyacetone phosphate; Glycerol 3-phosphate; Hydrogen Ion; LysoPA(15:0/0:0); NAD; NADH; Oleoyl-CoA; PA(15:0/15:0); PG(16:0/16:0); PGP(15:0/15:0); Phosphate; Pyrophosphate; Tetradecanoyl-CoA ; Water

References:
PMID 16678169, PMID 21173190, PMID 22409430, PMID 18238778, PMID 24549054, PMID 7772607, PMID 14702039, PMID 17974005